One subsystem of 174.80 (emmamglass/PATHGENN), a genome-scale metabolic model of Leptospira borgpetersenii: 18 reactions and 19 genes.
The model file names no subsystems; reactions are grouped by the subsystem or pathway that their identifiers have in BiGG, VMH, KEGG or MetaCyc, so a group may be only a fragment of its pathway.
The model names genes by KEGG entries, such as lbj:LBJ_4105. These are probably homologs, not this organism's own genes.

reaction | equation | compartment | EC | gene rule | PMID
ATP:shikimate 3-phosphotransferase | Shikimate + ATP ⇌ 3-phosphoshikimate + ADP + H+ | cytosol | 2.7.1.71 | lbj:LBJ_4105 | -
3-Phosphoshikimate 1-Carboxyvinyltransferase | Phosphoenolpyruvate + 3-phosphoshikimate → 5-O--1-Carboxyvinyl-3-phosphoshikimate + Phosphate | cytosol | 2.5.1.19 | een:BBD30_05545 or lbj:LBJ_0934 | -
5-O-(1-Carboxyvinyl)-3-Phosphoshikimate Phosphate-Lyase (Chorismate-Forming) | 5-O--1-Carboxyvinyl-3-phosphoshikimate → Phosphate + Chorismate | cytosol | 4.2.3.5 | - | -
ANS | Chorismate + L-Glutamine → Anthranilate + Pyruvate + L-Glutamate + H+ | cytosol | 4.1.3.27 | lbj:LBJ_2858 or lbl:LBL_0212 | -
ANPRT | Anthranilate + PRPP → PPi + H+ + N-5-phosphoribosyl-anthranilate | cytosol | 2.4.2.18 | lbj:LBJ_2157 | -
Pra Isomerase | N-5-phosphoribosyl-anthranilate ⇌ 1-(2-carboxyphenylamino)-1-deoxyribulose 5-phosphate | cytosol | 5.3.1.24 | lbj:LBJ_1866 | -
1-(2-Carboxyphenylamino)-1-deoxy-D-ribulose-5-phosphate | H+ + 1-(2-carboxyphenylamino)-1-deoxyribulose 5-phosphate → H2O + CO2 + Indoleglycerol phosphate | cytosol | 4.1.1.48 | lbj:LBJ_0791 | -
(1S,2R)-1-C-(Indol-3-Yl)Glycerol 3-Phosphate D-Glyceraldehyde-3-Phosphate-Lyase | Indoleglycerol phosphate ⇌ indol + Glyceraldehyde3-phosphate | cytosol | 4.1.2.8, 4.2.1.20 | lbj:LBJ_0914 or lbj:LBJ_0913 | -
L-Serine hydro-lyase (adding indoleglycerol-phosphate) | L-Serine + indol → L-Tryptophan + H2O | cytosol | 4.2.1.122, 4.2.1.20 | lbj:LBJ_0914 or lbj:LBJ_0913 | -
Chorismate Pyruvate-Lyase (Amino-Accepting; Anthranilate-Forming) | NH3 + Chorismate → H2O + Pyruvate + H+ + Anthranilate | cytosol | 4.1.3.27 | lbj:LBJ_2858 or lbl:LBL_0212 | -
Chorismate Mutase | Chorismate → Prephenate | cytosol | 5.4.99.5 | lbj:LBJ_0932 | -
Prephenate Dehydratase | Prephenate + H+ → H2O + CO2 + Phenylpyruvate | cytosol | 4.2.1.51, 4.2.1.91 | care:LT85_4942 or lbj:LBJ_0932 or bvv:BHK69_04885 | -
Prephenate Dehydrogenase | NAD + Prephenate → NADH + CO2 + p-hydroxyphenylpyruvate | cytosol | 1.3.1.12 | lbj:LBJ_0933 | -
Shikimate 5-Dehydrogenase | NADP + Shikimate ⇌ 3-Dehydroshikimate + NADPH + H+ | cytosol | 1.1.1.25, 1.1.1.282 | lbj:LBJ_2329 or puv:PUV_21100 | -
3-DEHYDROQUINATE-DEHYDRATASE-RXN | 5-Dehydroquinate ⇌ H2O + 3-Dehydroshikimate | cytosol | 4.2.1.10 | puv:PUV_21100 | -
L-Arogenate hydro-lyase (decarboxylating) | Pretyrosine + H+ → H2O + CO2 + L-Phenylalanine | cytosol | 4.2.1.51, 4.2.1.91 | care:LT85_4942 or lbj:LBJ_0932 or bvv:BHK69_04885 | -
Dahpsyn-Rxn.N | H2O + Phosphoenolpyruvate + D-Erythrose4-phosphate → DAHP + Phosphate | cytosol | 2.5.1.54, 4.1.2.15 | lbj:LBJ_0348 | -
3-Dehydroquinate-Synthase-Rxn.D | DAHP → 5-Dehydroquinate + Phosphate | cytosol | 4.2.3.4 | lbj:LBJ_2109 or cli:Clim_1886 | -

Subsystem: Phenylalanine, tyrosine and tryptophan biosynthesis